A KEGG organism pathway
Organism: Xanthomonas euvesicatoria pv. vesicatoria (Prokaryotes > Bacteria > other Gammaproteobacteria > Xanthomonas)
Genes are placed on KEGG's reference pathway by orthology. The organism may not use every step.

Reactions
  Penicillin => 6-Aminopenicillanate. Penicillin + H2O <=> Carboxylate + 6-Aminopenicillanate (R02170, EC 3.5.1.11). Catalysed by penicillin G amidase: XCV0041, XCV0042, XCV1494.
  Penicillin => Penicilloic acid. Penicillin + H2O <=> Penicilloic acid (R06363, EC 3.5.2.6). Catalysed by beta-lactamase class A: penP (XCV3293).

This pathway is Penicillin and cephalosporin biosynthesis - Xanthomonas euvesicatoria pv. vesicatoria.
KEGG pathway xcv00311
Class: Metabolism > Biosynthesis of other secondary metabolites

Penicillins (Penams) and cephalosporins (cephems) are beta-lactam antibiotics containing 6-aminopenicillanate (6-APA) and 7-aminocephalosporanate (7-ACA) nuclei, respectively. 6-APA and 7-ACA are key intermediates for a variety of semisynthetic penicillin and cephalosporin derivatives. Penicillins are produced only by fungi, while cephalosporins (including cephamycins) are produced by fungi and bacteria. Both antibiotics are synthesized from L-2-aminoadipate, L-cysteine and L-valine through a common pathway. It starts with the condensation of these three amino acids by the non-ribosomal peptide synthetase to form the tripeptide delta-(L-2-aminoadipyl)-L-cysteinyl-D-valine (ACV). The linear ACV tripeptide is then converted to bicyclic isopenicillin N by isopenicillin N synthase, in which the beta-lactam ring is formed. Isopenicillin N is the branch point of penicillin and cephalosporin pathways.
